# S-Adenosyl-L-Methionine Biosynthesis (SMP0451639)

Organism: Bordetella hinzii OH87 BAL007II
Category: Metabolite Pathway / Metabolic
Propagated by homology from SMP0000857

## Summary
S-adenosyl-L-methionine biosynthesis(SAM) is synthesized in the cytosol of the cell from L-methionine and ATP. This reaction is catalyzed by methionine adenosyltransferase. L methione is taken up from the environment through a complex reaction coupled transport and then proceeds too synthesize the s adenosylmethionine through a adenosylmethionine synthase. S-adenosylmethionine then interacts with a hydrogen ion through an adenosylmethionine decarboxylase resulting in a carbon dioxide and a S-adenosyl 3-methioninamine. This compound interacts with a putrescine through a spermidine synthase resulting in a spermidine, a hydrogen ion and a S-methyl-5'-thioadenosine. The latter compound is degraded by interacting with a water molecule through a 5' methylthioadenosine nucleosidase resulting in an adenine and a S-methylthioribose which is then release into the environment